TRUNC_100 (petemeng/metagenomics-best-practices): formaldehyde oxidation I
Organism: an organism or community that the file does not name
8 reactions and 3 genes.

- D-glucose-6-phosphate <=> D-fructose-6-phosphate in the cytosol. D-glucose-6-phosphate aldose-ketose-isomerase (EC 5.3.1.9), encoded by TRUNC_100__k141_56029_10. KEGG R00771; MetaNetX MNXR106678.
- beta-D-Glucose 6-phosphate <=> D-fructose-6-phosphate in the cytosol. beta-D-Glucose 6-phosphate ketol-isomerase (EC 5.3.1.9), encoded by TRUNC_100__k141_56029_10.
- NADP + D-glucose-6-phosphate <=> H+ + NADPH + 6-phospho-D-glucono-1-5-lactone in the cytosol. D-glucose-6-phosphate:NADP+ 1-oxidoreductase (EC 1.1.1.49), encoded by TRUNC_100__k141_31077_2. KEGG R00835; MetaNetX MNXR99907.
- NADP + beta-D-Glucose 6-phosphate <=> H+ + NADPH + 6-phospho-D-glucono-1-5-lactone in the cytosol. beta-D-Glucose-6-phosphate:NADP+ 1-oxoreductase (EC 1.1.1.49), encoded by TRUNC_100__k141_31077_2. KEGG R02736; MetaNetX MNXR99903.
- NADP + 6-O-phosphonato-alpha-D-glucopyranose <=> H+ + NADPH + 6-phospho-D-glucono-1-5-lactone in the cytosol. D-glucose-6-phosphate:NADP+ 1-oxidoreductase (EC 1.1.1.49), encoded by TRUNC_100__k141_31077_2.
- D-glucose-6-phosphate <=> beta-D-Glucose 6-phosphate in the cytosol. alpha-D-Glucose 6-phosphate ketol-isomerase (EC 5.3.1.9), encoded by TRUNC_100__k141_56029_10.
- NAD + 6-Phospho-D-gluconate => CO2 + NADH + D-Ribulose5-phosphate in the cytosol. rxn11040 (EC 1.1.1.343), encoded by TRUNC_100__k141_31077_3. KEGG R10221; MetaNetX MNXR113581.
- 6-O-phosphonato-alpha-D-glucopyranose <=> 6-O-phosphonato-beta-D-fructofuranose in the cytosol. alpha-D-Glucose 6-phosphate ketol-isomerase (EC 5.3.1.9), encoded by TRUNC_100__k141_56029_10.

Genes: TRUNC_100__k141_56029_10, TRUNC_100__k141_31077_2, TRUNC_100__k141_31077_3